EMBL GEMs Prevotella timonensis 4401737 DSM 22865 JCM 15640: Tyrosine, Tryptophan, and Phenylalanine Metabolism
Organism: Prevotella timonensis 4401737 DSM 22865 JCM 15640
13 reactions and 12 genes.
The model file names no subsystems; reactions are grouped by the subsystem or pathway that their identifiers have in BiGG, VMH, KEGG or MetaCyc, so a group may be only a fragment of its pathway.

1. 3-deoxy-D-arabino-heptulosonate 7-phosphate synthetase, EC 2.5.1.54
   D-Erythrose 4-phosphate + H2O + Phosphoenolpyruvate -> 2-Dehydro-3-deoxy-D-arabino-heptonate 7-phosphate + Phosphate  (cytosol)
   Genes: BN35_RS08005

2. 3-dehydroquinate synthase, EC 4.2.3.4
   2-Dehydro-3-deoxy-D-arabino-heptonate 7-phosphate -> 3-Dehydroquinate + Phosphate  (cytosol)
   Genes: BN35_RS05355 or aroB

3. 3-dehydroquinate dehydratase, irreversible, EC 4.2.1.10
   3-Dehydroquinate -> 3-Dehydroshikimate + H2O  (cytosol)
   Genes: aroQ

4. Shikimate dehydrogenase, EC 1.1.1.282
   3-Dehydroshikimate + H+ + NADPH <-> NADP+ + Shikimate  (cytosol)
   Genes: BN35_RS01675

5. Shikimate kinase, EC 2.7.1.71
   ATP + Shikimate -> ADP + H+ + Shikimate 5-phosphate  (cytosol)
   Genes: BN35_RS05355

6. 3-phosphoshikimate 1-carboxyvinyltransferase, EC 2.5.1.19
   Phosphoenolpyruvate + Shikimate 5-phosphate <-> 5-O-(1-Carboxyvinyl)-3-phosphoshikimate + Phosphate  (cytosol)
   Genes: BN35_RS03180

7. Chorismate synthase, EC 4.2.3.5
   5-O-(1-Carboxyvinyl)-3-phosphoshikimate -> Chorismate + Phosphate  (cytosol)
   Genes: aroC

8. Chorismate mutase, EC 5.4.99.5
   Chorismate -> Prephenate  (cytosol)
   Genes: BN35_RS08010

9. Prephenate dehydrogenase, EC 1.3.1.12
   NAD+ + Prephenate -> 3-(4-Hydroxyphenyl)pyruvate + CO2 + NADH  (cytosol)
   Genes: BN35_RS08010

10. Tyrosine transaminase, EC 2.6.1.1, 2.6.1.5, 2.6.1.57
   2-Oxoglutarate + L-Tyrosine <-> 3-(4-Hydroxyphenyl)pyruvate + L-Glutamate  (cytosol)
   Genes: BN35_RS08000 or BN35_RS02980 or hisC

11. Phenylalanine transaminase, EC 2.6.1.9
   2-Oxoglutarate + L-Phenylalanine <-> L-Glutamate + Phenylpyruvate  (cytosol)
   Genes: BN35_RS08000 or BN35_RS02980 or hisC

12. Prephenate dehydratase, EC 4.2.1.91
   H+ + Prephenate -> CO2 + H2O + Phenylpyruvate  (cytosol)

13. Tryptophan synthase (indole), EC 4.2.1.20
   Indole + L-Serine -> H2O + L-Tryptophan  (cytosol)
   Genes: BN35_RS09985